Glycolysis / Gluconeogenesis in Francisella tularensis subsp. novicida U112
Subsystem of Francisella tularensis subsp. novicida U112 (ModelSEED/ProjectNotebooks), a genome-scale metabolic model of Francisella tularensis subsp. novicida U112. It holds 17 reactions and 17 genes.
The model file names no subsystems; reactions are grouped by the subsystem or pathway that their identifiers have in BiGG, VMH, KEGG or MetaCyc, so a group may be only a fragment of its pathway.

1. alpha-D-Glucose 1-phosphate 1,6-phosphomutase (rxn00704), EC 5.4.2.2, 5.4.2.5
   Glucose-1-phosphate <-> D-glucose-6-phosphate  (cytosol)
   Genes: GAP

2. alpha-D-Glucose 6-phosphate ketol-isomerase (rxn01977), EC 5.1.3.15, 5.3.1.9
   D-glucose-6-phosphate <-> beta-D-Glucose 6-phosphate  (cytosol)
   Genes: peg_654

3. beta-D-Glucose 6-phosphate ketol-isomerase (rxn02380), EC 5.3.1.9
   beta-D-Glucose 6-phosphate <-> D-fructose-6-phosphate  (cytosol)
   Genes: peg_654

4. ATP:D-glucose 6-phosphotransferase (rxn01169), EC 2.7.1.1, 2.7.1.2
   beta-D-Glucose + ATP <-> beta-D-Glucose 6-phosphate + ADP  (cytosol)
   Genes: peg_462

5. D-Glyceraldehyde-3-phosphate:NAD+ oxidoreductase(phosphorylating) (rxn00781), EC 1.2.1.12, 1.2.1.59
   NAD + Phosphate + Glyceraldehyde3-phosphate <-> 1,3-Bisphospho-D-glycerate + NADH  (cytosol)
   Genes: peg_1308

6. ATP:3-phospho-D-glycerate 1-phosphotransferase (rxn01100), EC 2.7.2.3
   H+ + ATP + 3-Phosphoglycerate <-> 1,3-Bisphospho-D-glycerate + ADP  (cytosol)
   Genes: peg_1307

7. D-Glyceraldehyde-3-phosphate ketol-isomerase (rxn00747), EC 5.3.1.1
   Glyceraldehyde3-phosphate <-> Glycerone-phosphate  (cytosol)
   Genes: peg_1601

8. ATP:pyruvate O2-phosphotransferase (rxn00148), EC 2.7.1.40
   Pyruvate + ATP <-> ADP + Phosphoenolpyruvate  (cytosol)
   Genes: peg_1306

9. 2-Phospho-D-glycerate hydro-lyase (rxn00459), EC 4.2.1.11
   2-Phospho-D-glycerate <-> H2O + Phosphoenolpyruvate  (cytosol)
   Genes: peg_612

10. Acetate:CoA ligase (AMP-forming) (rxn00175), EC 6.2.1.1
   H+ + CoA + Acetate + ATP <-> AMP + Acetyl-CoA + PPi  (cytosol)
   Genes: peg_722

11. acetyl-CoA:enzyme N6-(dihydrolipoyl)lysine S-acetyltransferase (rxn01871), EC 2.3.1.12
   Dihydrolipoamide + Acetyl-CoA <-> CoA + S-Acetyldihydrolipoamide  (cytosol)
   Genes: peg_1464

12. 2-(alpha-Hydroxyethyl)thiamine diphosphate:lipoamide (rxn02342), EC 1.2.4.1
   2-Hydroxyethyl-ThPP + Lipoamide <-> TPP + S-Acetyldihydrolipoamide  (cytosol)
   Genes: peg_1465

13. rxn00544, EC 4.1.1.1
   TPP + Acetaldehyde <-> 2-Hydroxyethyl-ThPP  (cytosol)
   Genes: peg_114

14. pyruvate:thiamin diphosphate acetaldehydetransferase (rxn00011), EC 1.2.4.1, 2.2.1.6, 4.1.1.1
   H+ + TPP + Pyruvate -> 2-Hydroxyethyl-ThPP + CO2  (cytosol)
   Genes: peg_1032 or peg_1031 or peg_1465 or peg_114

15. 2-Phospho-D-glycerate 2,3-phosphomutase (rxn01106), EC 5.4.2.1, 5.4.2.11, 5.4.2.12
   2-Phospho-D-glycerate <-> 3-Phosphoglycerate  (cytosol)
   Genes: peg_640

16. ATP:oxaloacetate carboxy-lyase (transphosphorylating) (rxn00247), EC 4.1.1.49
   H+ + Oxaloacetate + ATP -> CO2 + ADP + Phosphoenolpyruvate  (cytosol)
   Genes: peg_532

17. alpha-D-Glucose 1-epimerase (rxn01171), EC 5.1.3.3
   D-Glucose <-> beta-D-Glucose  (cytosol)
   Genes: peg_1115

Genes: GAP, peg_1308, peg_1464, peg_114, peg_1601, peg_1306, peg_722, peg_1465, peg_654, peg_612, peg_1032, peg_1031, peg_1307, peg_640, peg_532, peg_462, peg_1115